zhow (y1zh2/the-GEM-of-Kosakonia): Methylglyoxal Metabolism
Organism: an organism or community that the file does not name
6 reactions and 17 genes.
The model file names no subsystems; reactions are grouped by the subsystem or pathway that their identifiers have in BiGG, VMH, KEGG or MetaCyc, so a group may be only a fragment of its pathway.

1. Lacaldehyde reductase (R-propane-1,2-diol forming) (LCARR), EC 1.1.1.77
   H+ + D-Lactaldehyde + Nicotinamide adenine dinucleotide - reduced <=> (R)-Propane-1,2-diol + Nicotinamide adenine dinucleotide  (cytosol)

2. Methylglyoxal synthase (MGSA), EC 4.2.3.3
   Dihydroxyacetone phosphate => Methylglyoxal + Phosphate  (cytosol)
   Genes: orf02791 (can also be spontaneous)

3. Aldose reductase (methylglyoxal) (ALR2), EC 1.1.1.-
   H+ + Methylglyoxal + Nicotinamide adenine dinucleotide phosphate - reduced => Acetol cytosol + Nicotinamide adenine dinucleotide phosphate  (cytosol)
   Genes: orf00614 or orf00615 or orf00627 or orf00791 or orf01252 or orf02085 or orf02443 or orf02547 or orf02597 or orf03136 or orf03483

4. Glyoxalase III (GLYOX3), EC 4.2.1.130
   H2O + Methylglyoxal => H+ + D-Lactate  (cytosol)
   Genes: orf03001

5. Lactoylglutathione lyase (LGTHL), EC 4.4.1.5
   Reduced glutathione + Methylglyoxal => (R)-S-Lactoylglutathione  (cytosol)
   Genes: orf01663 or orf02447 or orf03499

6. Hydroxyacylglutathione hydrolase (GLYOX), EC 3.1.2.6
   H2O + (R)-S-Lactoylglutathione => Reduced glutathione + H+ + D-Lactate  (cytosol)
   Genes: orf03479